Pathway: Vancomycin resistance - Streptococcus pneumoniae SPN034156 (serotype 3)
KEGG pathway spne01502
Organism: Streptococcus pneumoniae SPN034156 (serotype 3) (Prokaryotes > Bacteria > Bacilli > Streptococcus)
Genes are placed on KEGG's reference pathway by orthology. The organism may not use every step.
Class: Human Diseases > Drug resistance: antimicrobial

[Genes]
* mraY (SPN034156_14030): phospho-N-acetylmuramoyl-pentapeptide-transferase [K01000; EC 2.7.8.13]
* alr (SPN034156_05790): alanine racemase [K01775; EC 5.1.1.1]
* SPN034156_00420: D-Ala D-Ala ligase A [K01921; EC 6.3.2.4]
* ddlA (SPN034156_05550): D-alanine--D-alanine ligase [K01921; EC 6.3.2.4]
* murF (SPN034156_05540): putativeUDP-N-acetylmuramoyl-tripeptide--D-alanyl-D-alanineligase [K01929; EC 6.3.2.10]
* murG (SPN034156_16810): putativeUDP-N-acetylglucosamine-N-acetylmuramyl-(pentapeptide)pyr ophosphoryl-undecaprenol N-acetylglucosamine transferase [K02563; EC 2.4.1.227]
* SPN034156_16270: putative carboxypeptidase [K07260; EC 3.4.17.14]
